# Cardiolipin Biosynthesis CL(i-14:0/a-15:0/16:0/i-17:0) (SMP0417903)

Organism: Mus musculus
Category: Metabolite Pathway / Metabolic

## Reactions among these elements
1. Dihydroxyacetone phosphate + NADH => Glycerol 3-phosphate + NAD; enzyme: Glycerol-3-phosphate dehydrogenase [NAD(+)], cytoplasmic (Gpd1)
2. Isotetradecanoyl-CoA + Glycerol 3-phosphate => Coenzyme A + LysoPA(i-14:0/0:0); enzyme: Glycerol-3-phosphate acyltransferase
3. LysoPA(i-14:0/0:0) + Anteisopentadecanoyl-CoA => PA(i-14:0/a-15:0) + Coenzyme A; enzyme: 1-Acyl-sn-glycerol-3-phosphate acyltransferase epsilon
4. Cytidine triphosphate + PA(i-14:0/a-15:0) => Pyrophosphate + CDP-DG(i-14:0/a-15:0); enzyme: Phosphatidate cytidylyltransferase 2
5. CDP-DG(i-14:0/a-15:0) + Glycerol 3-phosphate => PGP(i-14:0/a-15:0) + Cytidine monophosphate; enzyme: CDP-diacylglycerol--glycerol-3-phosphate 3-phosphatidyltransferase, mitochondrial

## Proteins
Glycerol-3-phosphate dehydrogenase [NAD(+)], cytoplasmic (Gpd1, P13707); Glycerol-3-phosphate dehydrogenase [NAD(+)], cytoplasmic (Gpd1, Q5DTS5); 1-Acyl-sn-glycerol-3-phosphate acyltransferase epsilon (Agpat5, Q9D1E8); 1-acyl-sn-glycerol-3-phosphate acyltransferase epsilon (Agpat5, Q8CGN6); Phosphatidate cytidylyltransferase 2 (Cds2, Q99L43); Phosphatidate cytidylyltransferase 2 (Cds2, Q6NSU1); CDP-diacylglycerol--glycerol-3-phosphate 3-phosphatidyltransferase, mitochondrial (Pgs1, Q8BHF7); CDP-diacylglycerol--glycerol-3-phosphate 3-phosphatidyltransferase, mitochondrial (Pgs1, Q8R4R7); Phosphatidylglycerophosphatase and protein-tyrosine phosphatase 1 (Ptpmt1, Q66GT5); Phosphatidylglycerophosphatase and protein-tyrosine phosphatase 1 (Ptpmt1, Q9D622); Glycerol-3-phosphate acyltransferase; Cardiolipin synthase

## Genes in the diagram
Gpam, Crls1

## Metabolites
Anteisopentadecanoyl-CoA; CDP-DG(i-14:0/a-15:0); Coenzyme A; Cytidine monophosphate; Cytidine triphosphate; Dihydroxyacetone phosphate; Glycerol 3-phosphate; Hydrogen Ion; Isotetradecanoyl-CoA; LysoPA(i-14:0/0:0); NAD; NADH; PA(i-14:0/a-15:0); PG(16:0/16:0); PGP(i-14:0/a-15:0); Phosphate; Pyrophosphate; Water

## Summary
Cardiolipin (CL) is an important component of the inner mitochondrial membrane where it constitutes about 20% of the total lipid composition. It is essential for the optimal function of numerous enzymes that are involved in mitochondrial energy metabolism (Wikipedia). Cardiolipin biosynthesis occurs mainly in the mitochondria, but there also exists an alternative synthesis route for CDP-diacylglycerol that takes place in the endoplasmic reticulum. This second route may supplement this pathway. All membrane-localized enzymes are coloured dark green in the image. First, dihydroxyacetone phosphate (or glycerone phosphate) from glycolysis is used by the cytosolic enzyme glycerol-3-phosphate dehydrogenase [NAD(+)] to synthesize sn-glycerol 3-phosphate. Second, the mitochondrial outer membrane enzyme glycerol-3-phosphate acyltransferase esterifies an acyl-group to the sn-1 position of sn-glycerol 3-phosphate to form 1-acyl-sn-glycerol 3-phosphate (lysophosphatidic acid or LPA). Third, the enzyme 1-acyl-sn-glycerol-3-phosphate acyltransferase converts LPA into phosphatidic acid (PA or 1,2-diacyl-sn-glycerol 3-phosphate) by esterifying an acyl-group to the sn-2 position of the glycerol backbone. PA is then transferred to the inner mitochondrial membrane to continue cardiolipin synthesis. Fourth, magnesium-dependent phosphatidate cytidylyltransferase catalyzes the conversion of PA into CDP-diacylglycerol. Fifth, CDP-diacylglycerol--glycerol-3-phosphate 3-phosphatidyltransferase synthesizes phosphatidylglycerophosphate (PGP). Sixth, phosphatidylglycerophosphatase and protein-tyrosine phosphatase dephosphorylates PGP to form phosphatidylglycerol (PG). Last, cardiolipin synthase catalyzes the synthesis of cardiolipin by transferring a phosphatidyl group from a second CDP-diacylglycerol to PG. It requires a divalent metal cation cofactor.

## References
PMID 3027100, PMID 3755721, PMID 3015943, PMID 1721057, PMID 16682971, PMID 16141072